A KEGG organism pathway
Organism: Psychrobacter sp. PAMC27889 (Prokaryotes > Bacteria > other Gammaproteobacteria > Psychrobacter)
Genes are placed on KEGG's reference pathway by orthology. The organism may not use every step.
Only part of this genome's gene assignments is listed here.

[Reactions]
* 4-Fumarylacetoacetate => Fumarate + Acetoacetate. Acetoacetate + Fumarate <=> 4-Fumarylacetoacetate + H2O (R01364, EC 3.7.1.2). Catalysed by fumarylacetoacetase: fahA (E5677_07405).
* Acrylamide => Acrylic acid. Acrylic acid + Ammonia <=> Acrylamide + H2O (R05551, EC 3.5.1.4). Catalysed by amidase: E5677_10960.
* 2-Phenylacetamide => Phenylacetic acid. 2-Phenylacetamide + H2O <=> Phenylacetic acid + Ammonia (R02540, EC 3.5.1.4). Catalysed by amidase: E5677_10960.

Name of this pathway: Styrene degradation - Psychrobacter sp. PAMC27889
KEGG pathway psyp00643
Class: Metabolism > Xenobiotics biodegradation and metabolism
